One subsystem of ML_bin_13_pep (JianfengLiu1/Biohydrogen_GEMs_iMeta), a genome-scale metabolic model of an organism or community that the file does not name: 67 reactions and 74 genes.
The model file names no subsystems; reactions are grouped by the subsystem or pathway that their identifiers have in BiGG, VMH, KEGG or MetaCyc, so a group may be only a fragment of its pathway.

- 3 AMP [extracellular space] + H+ [extracellular space] -> 3 AMP [cytosol] + H+ [cytosol]. 3  AMP transport inout via proton symport, no gene assigned. MetaNetX MNXR94856.
- 3 CMP [extracellular space] + H+ [extracellular space] -> 3 CMP [cytosol] + H+ [cytosol]. 3  CMP transport in via proton symport, no gene assigned. MetaNetX MNXR94860.
- 3 methylbutanoic acid [cytosol] + H+ [cytosol] <-> 3 methylbutanoic acid [extracellular space] + H+ [extracellular space]. 3 methylbutanoic acid transport H symport, no gene assigned.
- 3 UMP [extracellular space] + H+ [extracellular space] -> 3 UMP [cytosol] + H+ [cytosol]. 3  UMP transport in via proton symport, no gene assigned. MetaNetX MNXR94982.
- R Acetoin [extracellular space] + ATP [cytosol] + H2O [cytosol] -> R Acetoin [cytosol] + ADP [cytosol] + H+ [cytosol] + Phosphate [cytosol]. Acetoin transport via ABC system, encoded by ML_bin_13_GM000576. MetaNetX MNXR95424.
- L-Alanine [extracellular space] + ATP [cytosol] + H2O [cytosol] -> ADP [cytosol] + L-Alanine [cytosol] + H+ [cytosol] + Phosphate [cytosol]. L-alanine transport via ABC system, encoded by ML_bin_13_GM000347 or ML_bin_13_GM000996 or ML_bin_13_GM000997 or (ML_bin_13_GM000941 and ML_bin_13_GM000943 and ML_bin_13_GM000944 and ML_bin_13_GM000945 and ML_bin_13_GM000946). MetaNetX MNXR95703.
- L-Arabinose [extracellular space] + ATP [cytosol] + H2O [cytosol] -> ADP [cytosol] + L-Arabinose [cytosol] + H+ [cytosol] + Phosphate [cytosol]. L-arabinose transport via ABC system (EC 3.6.3.17), encoded by ML_bin_13_GM000143 and ML_bin_13_GM000862. MetaNetX MNXR95935.
- L-Arabinose [extracellular space] + H+ [extracellular space] -> L-Arabinose [cytosol] + H+ [cytosol]. L-arabinose transport via proton symport, encoded by ML_bin_13_GM001110. MetaNetX MNXR95936.
- L-Aspartate [extracellular space] + ATP [cytosol] + H2O [cytosol] -> ADP [cytosol] + L-Aspartate [cytosol] + H+ [cytosol] + Phosphate [cytosol]. L-aspartate transport via ABC system (EC 3.6.3.21), encoded by ML_bin_13_GM000347 or ML_bin_13_GM000996 or ML_bin_13_GM000997 or (ML_bin_13_GM000347 and ML_bin_13_GM000996). Rhea 29039, 29040; MetaNetX MNXR96103.
- ATP [cytosol] + Cellobiose [extracellular space] + H2O [cytosol] -> ADP [cytosol] + Cellobiose [cytosol] + H+ [cytosol] + Phosphate [cytosol]. Cellobiose transport via ATP transporter, encoded by ML_bin_13_GM000712 and ML_bin_13_GM000713. MetaNetX MNXR96587.
- ATP [cytosol] + Choline [extracellular space] + H2O [cytosol] -> ADP [cytosol] + Choline [cytosol] + H+ [cytosol] + Phosphate [cytosol]. Choline transport via ABC system, encoded by ML_bin_13_GM001696 or ML_bin_13_GM001697 or (ML_bin_13_GM001695 and ML_bin_13_GM001697) or (ML_bin_13_GM001695 and ML_bin_13_GM001696 and ML_bin_13_GM001697). Rhea 38715, 38716; MetaNetX MNXR96691.
- Cytosine [extracellular space] + H+ [extracellular space] -> Cytosine [cytosol] + H+ [cytosol]. Cytosine transport in via proton symport, encoded by ML_bin_13_GM000650. Rhea 29935, 29936; MetaNetX MNXR96929.
- ATP [cytosol] + L-Cysteine [extracellular space] + H2O [cytosol] -> ADP [cytosol] + L-Cysteine [cytosol] + H+ [cytosol] + Phosphate [cytosol]. L-cysteine transport via ABC system (EC 3.6.3.21), encoded by ML_bin_13_GM000347 or ML_bin_13_GM000996 or ML_bin_13_GM000997. Rhea 29783, 29784; MetaNetX MNXR97025.
- Chloride [extracellular space] <-> Chloride [cytosol]. Major Facilitator(MFS) TCDB:2.A.1.14.6, encoded by ML_bin_13_GM000780. Rhea 29823, 29824; MetaNetX MNXR96797.
- ATP [cytosol] + Fe2+ [extracellular space] + H2O [cytosol] -> ADP [cytosol] + Fe2+ [cytosol] + H+ [cytosol] + Phosphate [cytosol]. Iron (II) transport via ABC system, encoded by ML_bin_13_GM000371 or ML_bin_13_GM001915. MetaNetX MNXR99504.
- ATP [cytosol] + Iron (Fe3+) [extracellular space] + H2O [cytosol] -> ADP [cytosol] + Iron (Fe3+) [cytosol] + H+ [cytosol] + Phosphate [cytosol]. Iron (III) transport via ABC system (EC 3.6.3.30), encoded by ML_bin_13_GM000371 or ML_bin_13_GM001479 or ML_bin_13_GM001480 or (ML_bin_13_GM000371 and ML_bin_13_GM000373) or (ML_bin_13_GM000371 and ML_bin_13_GM001480) or (ML_bin_13_GM001479 and ML_bin_13_GM001480). Rhea 12332, 12333; MetaNetX MNXR99525.
- Formate [extracellular space] + H+ [extracellular space] -> Formate [cytosol] + H+ [cytosol]. Formate transport in via proton symport, encoded by ML_bin_13_GM001989. MetaNetX MNXR99621.
- D-Galactose [extracellular space] + Phosphoenolpyruvate [cytosol] <-> D-Galactose 6-phosphate [cytosol] + Pyruvate [cytosol]. Galactose transport via PTS, no gene assigned.
- D Gluconate [extracellular space] + H+ [extracellular space] -> D Gluconate [cytosol] + H+ [cytosol]. D gluconate transport via proton symport, no gene assigned. Rhea 28831, 28832; MetaNetX MNXR100209.
- ATP [cytosol] + D-Glucose [extracellular space] + H2O [cytosol] -> ADP [cytosol] + D-Glucose [cytosol] + H+ [cytosol] + Phosphate [cytosol]. D-glucose transport via ABC system (EC 3.6.3.17), encoded by ML_bin_13_GM000076 or (ML_bin_13_GM001614 and ML_bin_13_GM001615) or (ML_bin_13_GM000076 and ML_bin_13_GM001799 and ML_bin_13_GM001858). MetaNetX MNXR100236.
- ATP [cytosol] + L-Glutamine [extracellular space] + H2O [cytosol] -> ADP [cytosol] + L-Glutamine [cytosol] + H+ [cytosol] + Phosphate [cytosol]. L-glutamine transport via ABC system (EC 3.6.3.21), encoded by ML_bin_13_GM000347 or ML_bin_13_GM000996 or ML_bin_13_GM000997 or (ML_bin_13_GM000995 and ML_bin_13_GM000997). Rhea 29895, 29896; MetaNetX MNXR100258.
- ATP [cytosol] + L-Glutamate [extracellular space] + H2O [cytosol] -> ADP [cytosol] + L-Glutamate [cytosol] + H+ [cytosol] + Phosphate [cytosol]. L-glutamate transport via ABC system (EC 3.6.3.21), encoded by ML_bin_13_GM000347 or ML_bin_13_GM000996 or ML_bin_13_GM000997 or (ML_bin_13_GM000347 and ML_bin_13_GM000996). Rhea 29035, 29036; MetaNetX MNXR100299.
- ATP [cytosol] + Glycine betaine [extracellular space] + H2O [cytosol] -> ADP [cytosol] + Glycine betaine [cytosol] + H+ [cytosol] + Phosphate [cytosol]. Glycine betaine transport via ABC system, encoded by ML_bin_13_GM001696 or ML_bin_13_GM001697 or (ML_bin_13_GM001695 and ML_bin_13_GM001696 and ML_bin_13_GM001697). Rhea 32783, 32784; MetaNetX MNXR100314.
- ATP [cytosol] + Glycerol 3-phosphate [extracellular space] + H2O [cytosol] -> ADP [cytosol] + Glycerol 3-phosphate [cytosol] + H+ [cytosol] + Phosphate [cytosol]. Sn-Glycerol 3-phosphate transport via ABC system (EC 3.6.3.20), encoded by ML_bin_13_GM000919 or ML_bin_13_GM001797. Rhea 21668, 21669; MetaNetX MNXR100320.
- Hydrogen sulfide [cytosol] <-> Hydrogen sulfide [extracellular space]. H2s transport (diffusion), spontaneous (no gene). MetaNetX MNXR100494.
- ATP [cytosol] + H2O [cytosol] + L-Histidine [extracellular space] -> ADP [cytosol] + H+ [cytosol] + L-Histidine [cytosol] + Phosphate [cytosol]. L-histidine transport via ABC system (EC 3.6.3.21), encoded by ML_bin_13_GM000347 or ML_bin_13_GM000996 or ML_bin_13_GM000997. Rhea 29891, 29892; MetaNetX MNXR100644.
- ATP [cytosol] + H2O [cytosol] + L-Isoleucine [extracellular space] -> ADP [cytosol] + H+ [cytosol] + L-Isoleucine [cytosol] + Phosphate [cytosol]. L-isoleucine transport via ABC system, encoded by ML_bin_13_GM000347 or ML_bin_13_GM000996 or ML_bin_13_GM000997 or (ML_bin_13_GM000941 and ML_bin_13_GM000943 and ML_bin_13_GM000944 and ML_bin_13_GM000945 and ML_bin_13_GM000946). Rhea 29819, 29820; MetaNetX MNXR100821.
- ATP [cytosol] + H2O [cytosol] + Myo-Inositol [extracellular space] -> ADP [cytosol] + H+ [cytosol] + Myo-Inositol [cytosol] + Phosphate [cytosol]. Inositol transport in via ABC transport, encoded by ML_bin_13_GM001817 and ML_bin_13_GM001858. MetaNetX MNXR100846.
- H+ [extracellular space] + Inosine [extracellular space] -> H+ [cytosol] + Inosine [cytosol]. Inosine transport in via proton symport, no gene assigned. Rhea 29963, 29964; MetaNetX MNXR100850.
- Potassium [extracellular space] <-> Potassium [cytosol]. Potassium transport via uniport (facilitated diffusion), encoded by ML_bin_13_GM000933. Rhea 29463, 29464; MetaNetX MNXR100950.
- ATP [cytosol] + H2O [cytosol] + Lactose [extracellular space] -> ADP [cytosol] + H+ [cytosol] + Lactose [cytosol] + Phosphate [cytosol]. Lactose transport via ABC system (import), encoded by ML_bin_13_GM000076 or (ML_bin_13_GM000193 and ML_bin_13_GM000545). MetaNetX MNXR101024.
- ATP [cytosol] + H2O [cytosol] + L-Leucine [extracellular space] -> ADP [cytosol] + H+ [cytosol] + L-Leucine [cytosol] + Phosphate [cytosol]. L-leucine transport via ABC system, encoded by ML_bin_13_GM000347 or ML_bin_13_GM000996 or ML_bin_13_GM000997 or (ML_bin_13_GM000941 and ML_bin_13_GM000943 and ML_bin_13_GM000944 and ML_bin_13_GM000945 and ML_bin_13_GM000946). Rhea 29807, 29808; MetaNetX MNXR101054.
- H+ [extracellular space] + Lipoate [extracellular space] -> H+ [cytosol] + Lipoate [cytosol]. Lipoate transport via proton symport, encoded by ML_bin_13_GM001000.
- ATP [cytosol] + H2O [cytosol] + Maltoheptaose [extracellular space] -> ADP [cytosol] + H+ [cytosol] + Maltoheptaose [cytosol] + Phosphate [cytosol]. MALTHPabc, encoded by ML_bin_13_GM000076 and ML_bin_13_GM001799 and ML_bin_13_GM001858. MetaNetX MNXR101352.
- ATP [cytosol] + H2O [cytosol] + Maltohexaose [extracellular space] -> ADP [cytosol] + H+ [cytosol] + Maltohexaose [cytosol] + Phosphate [cytosol]. Maltohexaose transport via ABC system, encoded by ML_bin_13_GM001279 and ML_bin_13_GM001558. MetaNetX MNXR101353.
- ATP [cytosol] + H2O [cytosol] + Maltotriose [extracellular space] -> ADP [cytosol] + H+ [cytosol] + Maltotriose [cytosol] + Phosphate [cytosol]. Maltotriose transport via ABC system (EC 3.6.3), encoded by ML_bin_13_GM001615 or (ML_bin_13_GM001279 and ML_bin_13_GM001558). MetaNetX MNXR101358.
- ATP [cytosol] + H2O [cytosol] + Maltose [extracellular space] -> ADP [cytosol] + H+ [cytosol] + Maltose [cytosol] + Phosphate [cytosol]. Maltose transport via ABC system (EC 3.6.3.19), encoded by ML_bin_13_GM000076 or ML_bin_13_GM001279 or ML_bin_13_GM001558 or ML_bin_13_GM001615 or (ML_bin_13_GM000142 and ML_bin_13_GM001110) or (ML_bin_13_GM001614 and ML_bin_13_GM001615) or (ML_bin_13_GM000076 and ML_bin_13_GM001799 and ML_bin_13_GM001858). Rhea 22132, 22133; MetaNetX MNXR101362.
- H+ [extracellular space] + D-Mannose 1-phosphate [extracellular space] <-> H+ [cytosol] + D-Mannose 1-phosphate [cytosol]. MAN1P transport inout via proton symport, no gene assigned. MetaNetX MNXR101377.
- ATP [cytosol] + H2O [cytosol] + L Methionine S oxide [extracellular space] -> ADP [cytosol] + H+ [cytosol] + L Methionine S oxide [cytosol] + Phosphate [cytosol]. L methionine S oxide transport via ABC system, no gene assigned. MetaNetX MNXR101482.
- ATP [cytosol] + H2O [cytosol] + L-Methionine [extracellular space] -> ADP [cytosol] + H+ [cytosol] + L-Methionine [cytosol] + Phosphate [cytosol]. L-methionine transport via ABC system, encoded by ML_bin_13_GM000347 or ML_bin_13_GM000996 or ML_bin_13_GM000997. Rhea 29779, 29780; MetaNetX MNXR101489.
- Magnesium [cytosol] <-> Magnesium [extracellular space]. Magnesium transport in/out via permease (no H+), encoded by ML_bin_13_GM000757 or ML_bin_13_GM000972 or ML_bin_13_GM001454. Rhea 29827, 29828; MetaNetX MNXR101507.
- ATP [cytosol] + H2O [cytosol] + Manganese [extracellular space] -> ADP [cytosol] + H+ [cytosol] + Manganese [cytosol] + Phosphate [cytosol]. Manganese transport via ABC system (EC 3.6.3.35), encoded by ML_bin_13_GM000544 or ML_bin_13_GM001901 or (ML_bin_13_GM000609 and ML_bin_13_GM001900 and ML_bin_13_GM001901). Rhea 17365, 17366; MetaNetX MNXR101680.
- H+ [periplasm] + Ammonium [periplasm] -> H+ [cytosol] + Ammonium [cytosol]. Ammonia ireversible transport (periplasm), encoded by ML_bin_13_GM001747. MetaNetX MNXR101953.
- ATP [cytosol] + H2O [cytosol] + Phosphate [extracellular space] -> ADP [cytosol] + H+ [cytosol] + 2 Phosphate [cytosol]. Phosphate transport via ABC system (EC 3.6.3.27), encoded by ML_bin_13_GM000460 or (ML_bin_13_GM000458 and ML_bin_13_GM000459 and ML_bin_13_GM000460 and ML_bin_13_GM000616). Rhea 24440, 24441; MetaNetX MNXR102870.
- ATP [cytosol] + H2O [cytosol] + Diphosphate [extracellular space] -> ADP [cytosol] + H+ [cytosol] + Phosphate [cytosol] + Diphosphate [cytosol]. Diphosphate transport in via ABC system, encoded by ML_bin_13_GM000460. MetaNetX MNXR103111.
- ATP [cytosol] + H2O [cytosol] + L-Proline [extracellular space] -> ADP [cytosol] + H+ [cytosol] + Phosphate [cytosol] + L-Proline [cytosol]. L-proline transport via ABC system, encoded by ML_bin_13_GM000347 or ML_bin_13_GM000996 or ML_bin_13_GM000997 or ML_bin_13_GM001696 or ML_bin_13_GM001697. Rhea 29815, 29816; MetaNetX MNXR103210.
- ATP [cytosol] + H2O [cytosol] + Putrescine [extracellular space] -> ADP [cytosol] + H+ [cytosol] + Phosphate [cytosol] + Putrescine [cytosol]. Putrescine transport via ABC system (EC 3.6.3.31), encoded by ML_bin_13_GM001236 or (ML_bin_13_GM001226 and ML_bin_13_GM001236) or (ML_bin_13_GM001226 and ML_bin_13_GM001236 and ML_bin_13_GM001237). Rhea 29995, 29996; MetaNetX MNXR103338.
- H+ [extracellular space] + Riboflavin C17H20N4O6 [extracellular space] -> H+ [cytosol] + Riboflavin C17H20N4O6 [cytosol]. Riboflavin transport in via proton symport, no gene assigned. MetaNetX MNXR104030.
- ATP [cytosol] + H2O [cytosol] + Iron bound extracellular staphyloferrin A [extracellular space] -> ADP [cytosol] + Fe2+ [cytosol] + H+ [cytosol] + Phosphate [cytosol] + Staphyloferrin A [cytosol]. Siderophore Mediated Iron Acquisition: Staphyloferrin B transport via ABC, encoded by ML_bin_13_GM000371.
- ATP [cytosol] + H2O [cytosol] + Staphyloferrin A [cytosol] -> ADP [cytosol] + H+ [cytosol] + Phosphate [cytosol] + Staphyloferrin A [extracellular space]. Siderophore Mediated Iron Acquisition: Staphyloferrin A export, encoded by ML_bin_13_GM000371.
- ATP [cytosol] + H2O [cytosol] + Spermidine [extracellular space] -> ADP [cytosol] + H+ [cytosol] + Phosphate [cytosol] + Spermidine [cytosol]. Spermidine transport via ABC system (EC 3.6.3.31), encoded by ML_bin_13_GM001226 or ML_bin_13_GM001236 or (ML_bin_13_GM001226 and ML_bin_13_GM001236). Rhea 29999, 30000; MetaNetX MNXR104494.
- Sulfur [extracellular space] <-> Sulfur [cytosol]. Sulfur diffusion, spontaneous (no gene). MetaNetX MNXR138845.
- ATP [cytosol] + H2O [cytosol] + Trehalose [extracellular space] -> ADP [cytosol] + H+ [cytosol] + Phosphate [cytosol] + Trehalose [cytosol]. Trehalose  transport via ABC system, encoded by ML_bin_13_GM001615 or (ML_bin_13_GM000076 and ML_bin_13_GM001799 and ML_bin_13_GM001858). MetaNetX MNXR104930.
- ATP [cytosol] + H2O [cytosol] + L-Valine [extracellular space] -> ADP [cytosol] + H+ [cytosol] + Phosphate [cytosol] + L-Valine [cytosol]. L-valine transport via ABC system, encoded by ML_bin_13_GM000347 or ML_bin_13_GM000996 or ML_bin_13_GM000997 or (ML_bin_13_GM000941 and ML_bin_13_GM000943 and ML_bin_13_GM000944 and ML_bin_13_GM000945 and ML_bin_13_GM000946). Rhea 29803, 29804; MetaNetX MNXR105187.
- ATP [cytosol] + H2O [cytosol] + D-Xylose [extracellular space] -> ADP [cytosol] + H+ [cytosol] + Phosphate [cytosol] + D-Xylose [cytosol]. D-xylose transport via ABC system, encoded by (ML_bin_13_GM000365 and ML_bin_13_GM000714) or (ML_bin_13_GM001536 and ML_bin_13_GM001684 and ML_bin_13_GM001686). Rhea 29899, 29900; MetaNetX MNXR105268.
- H+ [extracellular space] + D-Xylose [extracellular space] -> H+ [cytosol] + D-Xylose [cytosol]. D-xylose transport in via proton symport, encoded by ML_bin_13_GM001110. Rhea 28959, 28960; MetaNetX MNXR105271.
- Citrate [extracellular space] + H+ [extracellular space] + Nickel [extracellular space] -> Citrate [cytosol] + H+ [cytosol] + Nickel [cytosol]. Citrate transport in via Ni complex, no gene assigned. MetaNetX MNXR96742.
- Nickel [cytosol] <-> Nickel [extracellular space]. Nickel transport in/out via permease(noH+), encoded by ML_bin_13_GM001454. Rhea 29831, 29832; MetaNetX MNXR101958.
- Co2+ [cytosol] <-> Co2+ [extracellular space]. Cobalt (Co+2) transport via diffusion (extracellular to cytoplasm), encoded by ML_bin_13_GM000972 or ML_bin_13_GM001454. Rhea 28578, 28579; MetaNetX MNXR96821.
- ATP [cytosol] + Co2+ [extracellular space] + H2O [cytosol] -> ADP [cytosol] + Co2+ [cytosol] + H+ [cytosol] + Phosphate [cytosol]. Cobalt transport via ABC system, encoded by ML_bin_13_GM000013 or ML_bin_13_GM001707. Rhea 32779, 32780; MetaNetX MNXR96862.
- ATP [cytosol] + H2O [cytosol] + D-Ribose [extracellular space] -> ADP [cytosol] + H+ [cytosol] + Phosphate [cytosol] + D-Ribose [cytosol]. D-ribose transport via ABC system (EC 3.6.3.17), encoded by ML_bin_13_GM000076 or (ML_bin_13_GM000005 and ML_bin_13_GM000903) or (ML_bin_13_GM001537 and ML_bin_13_GM001684) or (ML_bin_13_GM001574 and ML_bin_13_GM001686) or (ML_bin_13_GM001614 and ML_bin_13_GM001615) or (ML_bin_13_GM001684 and ML_bin_13_GM001790) or (ML_bin_13_GM000076 and ML_bin_13_GM001799 and ML_bin_13_GM001858) or (ML_bin_13_GM000328 and ML_bin_13_GM000423 and ML_bin_13_GM001790) or (ML_bin_13_GM000927 and ML_bin_13_GM000929 and ML_bin_13_GM001791). Rhea 29903, 29904; MetaNetX MNXR104034.
- ATP [cytosol] + H2O [cytosol] + D-Ribose [cytosol] -> ADP [cytosol] + H+ [cytosol] + Phosphate [cytosol] + D-Ribose [extracellular space]. D ribose transport out via ABC system, encoded by ML_bin_13_GM000328 and ML_bin_13_GM000423 and ML_bin_13_GM001790. Rhea 29903, 29904; MetaNetX MNXR104035.
- H+ [extracellular space] + Potassium [extracellular space] + Zinc [cytosol] -> H+ [cytosol] + Potassium [cytosol] + Zinc [extracellular space]. Zinc transport out via antiport, encoded by ML_bin_13_GM000708. MetaNetX MNXR105279.
- ATP [cytosol] + H2O [cytosol] + Zinc [extracellular space] -> ADP [cytosol] + H+ [cytosol] + Phosphate [cytosol] + Zinc [cytosol]. Zinc transport via ABC system (EC 3.6.3.5), encoded by ML_bin_13_GM000609 or ML_bin_13_GM001901 or (ML_bin_13_GM000609 and ML_bin_13_GM001900 and ML_bin_13_GM001901). Rhea 29795, 29796; MetaNetX MNXR105281.
Boundary reactions, extracellular space, both ways: Guanosine 3 phosphate.
Boundary reactions, cytosol, both ways: R R 2 3 Butanediol.
Boundary reactions, extracellular space, leaves the system: Folate.

Subsystem: Transport